methylerythritol phosphate pathway I in an organism or community that the file does not name
Subsystem of BPE_RA9 (Devlin-Moyer/macaw), a genome-scale metabolic model of an organism or community that the file does not name. It holds 8 reactions and 7 genes.

- D-glyceraldehyde 3-phosphate + H+ + pyruvate => CO2 + 1-deoxy-D-xylulose 5-phosphate in the system. 1-deoxy-D-xylulose 5-phosphate synthase;1-deoxyxylulose-5-phosphate synthase;1-deoxy-D-xylulose-5-phosphate synthase (EC 2.2.1.7), encoded by BP2798.
- 2-C-methyl-D-erythritol 4-phosphate + NADP+ <=> 1-deoxy-D-xylulose 5-phosphate + NADPH + H+ in the system. 1-deoxy-D-xylulose 5-phosphate reductoisomerase;1-deoxy-D-ribulose 5-phosphate reductoisomerase (EC 1.1.1.267), encoded by BP1425.
- 2-C-methyl-D-erythritol 4-phosphate + CTP + H+ => 4-(cytidine 5'-diphospho)-2-C-methyl-D-erythritol + diphosphate in the system. 4-diphosphocytidyl-2C-methyl-D-erythritol synthase (EC 2.7.7.60), encoded by BP0865.
- 4-(cytidine 5'-diphospho)-2-C-methyl-D-erythritol + ATP => 2-phospho-4-(cytidine 5'-diphospho)-2-C-methyl-D-erythritol + ADP + H+ in the system. 4-(cytidine 5'-diphospho)-2-C-methyl-D-erythritol kinase;4-diphosphocytidyl-2-C-methyl-D-erythritol kinase (EC 2.7.1.148), encoded by BP3126.
- 2-phospho-4-(cytidine 5'-diphospho)-2-C-methyl-D-erythritol => 2-C-methyl-D-erythritol-2,4-cyclodiphosphate + CMP in the system. 2-C-methyl-D-erythritol 2,4-cyclodiphosphate synthase;2C-methyl-D-erythritol 2,4-cyclodiphosphate synthase (EC 4.6.1.12), encoded by BP0866.
- 2-C-methyl-D-erythritol-2,4-cyclodiphosphate + Reduced-flavodoxins => (E)-4-hydroxy-3-methylbut-2-en-1-yl diphosphate + Oxidized-flavodoxins + H+ + H2O in the system. 1-hydroxy-2-methyl-2-(E)-butenyl 4-diphosphate synthase (EC 1.17.7.3), encoded by BP2199.
- (E)-4-hydroxy-3-methylbut-2-en-1-yl diphosphate + 2 H+ + 2 Reduced-ferredoxins => dimethylallyl diphosphate + 2 Oxidized-ferredoxins + H2O in the system. dimethylallyl-diphosphate:NAD(P)+ oxidoreductase (EC 1.17.7.4), encoded by BP1237.
- (E)-4-hydroxy-3-methylbut-2-en-1-yl diphosphate + 2 H+ + 2 Reduced-ferredoxins => isopentenyl diphosphate + 2 Oxidized-ferredoxins + H2O in the system. isopentenyl-diphosphate:NAD(P)+ oxidoreductase (EC 1.17.7.4), encoded by BP1237.